One subsystem of Path2Models BMID000000140217, a genome-scale metabolic model of Janthinobacterium sp. (strain Marseille): 4 reactions and 3 genes.
The model assigns no subsystems; reactions are grouped by the KEGG pathway of their KEGG reaction, so a group may be only a fragment of its pathway. Arrows are two-way because the pipeline did not curate directions.

- CoA + 5-methyl-3-oxo-4-hexenoyl-CoA ⇌ acetyl-CoA(4-) + 3-methylbut-2-enoyl-CoA in the intracellular. 3-methylcrotonyl-CoA:acetyl-CoA C-acyltransferase (EC 2.3.1.16), encoded by mma_3089.
- CoA + 7-methyl-3-oxooct-6-enoyl-CoA OK ⇌ acetyl-CoA(4-) + 5-methylhex-4-enoyl-CoA in the intracellular. 7-methyl-3-oxo-6-octenoyl-CoA:acetyl-CoA C-acyltransferase (EC 2.3.1.-, 2.3.1.16), encoded by mma_3089.
- H2O + (2E)-5-methylhexa-2,4-dienoyl-CoA ⇌ 3-hydroxy-5-methylhex-4-enoyl-CoA in the intracellular. 3-hydroxy-5-methylhex-4-enoyl-CoA hydro-lyase (EC 4.2.1.-, 4.2.1.17), encoded by mma_0240.
- 4 H(+) + acetate + 7-methyl-3-oxooct-6-enoyl-CoA OK ⇌ 4 H(+) + 3-hydroxy-3-(4-methylpent-3-en-1-yl)glutaryl-CoA(5-) in the intracellular. 3-hydroxy-3-(4-methylpent-3-en-1-yl)glutaryl-CoA acetate-lyase (7-methyl-3-oxooct-6-enoyl-CoA-forming) (EC 4.1.3.26, 4.1.3.4), encoded by mma_0124.

Genes: mma_3089, mma_0240, mma_0124

Subsystem: Geraniol degradation